One subsystem of modelSCE_hLF (edkerk/pcSecYeastSpecies), a genome-scale metabolic model of Saccharomyces cerevisiae S288C: 9745 reactions and 290 genes (part 18 of 43).
The model file names no subsystems; reactions are grouped by the subsystem or pathway that their identifiers have in BiGG, VMH, KEGG or MetaCyc, so a group may be only a fragment of its pathway.

- YDL095W_M8_GNG_G4_mature_COPI_G1 [cytoplasm] => YDL095W_mature [endoplasmic reticulum]. YDL095W M8 GNG G4 mature GLER COPI uncoating and fission Rer1p Ret2p Cop1p Sec27p Sec21p Bet1p, no gene assigned.
- YDL095W_mature [endoplasmic reticulum] => YDL095W_folding [endoplasmic reticulum membrane]. YDL095W_M8_GNG_G4_mature_GLER3_final demand, no gene assigned.
- YDL120W_peptide [cytoplasm] => YDL120W_peptide [mitochondrion]. Importing YDL120W into m, no gene assigned.
- YDL120W_subunit [mitochondrion] => YDL120W_subunit [cytoplasm]. export YDL120W subunit from m, no gene assigned.
- YDL131W_peptide [cytoplasm] => YDL131W_peptide [mitochondrion]. Importing YDL131W into m, no gene assigned.
- YDL131W_subunit [mitochondrion] => YDL131W_subunit [cytoplasm]. export YDL131W subunit from m, no gene assigned.
- YDL142C_peptide [cytoplasm] => YDL142C_peptide [mitochondrion]. Importing YDL142C into m, no gene assigned.
- YDL142C_subunit [mitochondrion] => YDL142C_subunit [cytoplasm]. export YDL142C subunit from m, no gene assigned.
- YDL171C_peptide [cytoplasm] => YDL171C_peptide [mitochondrion]. Importing YDL171C into m, no gene assigned.
- YDL171C_subunit [mitochondrion] => YDL171C_subunit [cytoplasm]. export YDL171C subunit from m, no gene assigned.
- YDL174C_peptide [cytoplasm] => YDL174C_peptide [mitochondrion]. Importing YDL174C into m, no gene assigned.
- YDL174C_subunit [mitochondrion] => YDL174C_subunit [cytoplasm]. export YDL174C subunit from m, no gene assigned.
- YDL178W_peptide [cytoplasm] => YDL178W_peptide [mitochondrion]. Importing YDL178W into m, no gene assigned.
- YDL178W_subunit [mitochondrion] => YDL178W_subunit [cytoplasm]. export YDL178W subunit from m, no gene assigned.
- YDL198C_peptide [cytoplasm] => YDL198C_peptide [mitochondrion]. Importing YDL198C into m, no gene assigned.
- YDL198C_subunit [mitochondrion] => YDL198C_subunit [cytoplasm]. export YDL198C subunit from m, no gene assigned.
- YDL205C_peptide [cytoplasm] => YDL205C_peptide [nucleus]. Importing YDL205C into n, no gene assigned.
- YDL205C_subunit [nucleus] => YDL205C_subunit [cytoplasm]. export YDL205C subunit from n, no gene assigned.
- 14 H2O [cytoplasm] + 14 ATP [cytoplasm] + YDL210W_translocate_3 [cytoplasm] => 14 H+ [cytoplasm] + 14 phosphate [cytoplasm] + 14 ADP [cytoplasm] + YDL210W [endoplasmic reticulum]. YDL210W_Post_translation_PSTA_sec_BIP_NEFS_complex, no gene assigned.
- 8 Ubiquitin_for_Transfer [cytoplasm] + YDL210W_misf_G5 [endoplasmic reticulum] => 8 Ubiquitin [cytoplasm] + YDL210W_misf_G6 [cytoplasm]. YDL210W_Survaliancecplx formation of misfoled protein_Yos9p_Hrd1p_Hrd3p, no gene assigned.
- YDL210W_COP_coated [endoplasmic reticulum] => YDL210W_COP_coated [cytoplasm]. YDL210W_COPII_common_ERGLA_Sec12p_Sar1p_Sec23p_Sec24p_Erv29p COPII formation, no gene assigned.
- H2O [cytoplasm] + GTP [cytoplasm] + YDL210W_COP_coated [cytoplasm] => H+ [cytoplasm] + phosphate [cytoplasm] + GDP [cytoplasm] + YDL210W [Golgi]. YDL210W_COPII_common_ERGLA_Ypt1p_Uso1p_bug1p_Bet3p_Bet5p_Trs20p_Trs23p_Trs31p_Trs33p COPII fusion, no gene assigned.
- 4 H2O [cytoplasm] + 4 GTP [cytoplasm] + YDL210W_mature [Golgi] => 4 H+ [cytoplasm] + 4 phosphate [cytoplasm] + 4 GDP [cytoplasm] + YDL210W_folding [vacuolar membrane]. YDL210W_mature_Direct vacuol transit pathway_Apl6p_Aps3p_Apm3p_Apl5p_Vam3p_Clc1p_Chc1p_Arf1p_Swa2p_Vps1p, no gene assigned.
- YDL210W_folding [vacuolar membrane] => r_1101_1_complex [cytoplasm]. r_1101_1_complex_formation, no gene assigned.
- YDL210W_folding [vacuolar membrane] => r_1102_complex [cytoplasm]. r_1102_complex_formation, no gene assigned.
- YDL215C_peptide [cytoplasm] => YDL215C_peptide [mitochondrion]. Importing YDL215C into m, no gene assigned.
- YDL215C_subunit [mitochondrion] => YDL215C_subunit [cytoplasm]. export YDL215C subunit from m, no gene assigned.
- YDL236W_peptide [cytoplasm] => YDL236W_peptide [nucleus]. Importing YDL236W into n, no gene assigned.
- YDL236W_subunit [nucleus] => YDL236W_subunit [cytoplasm]. export YDL236W subunit from n, no gene assigned.
- 14 H2O [cytoplasm] + 14 ATP [cytoplasm] + YDL245C_translocate_3 [cytoplasm] => 14 H+ [cytoplasm] + 14 phosphate [cytoplasm] + 14 ADP [cytoplasm] + YDL245C [endoplasmic reticulum]. YDL245C_Post_translation_PSTA_sec_BIP_NEFS_complex, no gene assigned.
- 8 Ubiquitin_for_Transfer [cytoplasm] + YDL245C_misf_G5 [endoplasmic reticulum] => 8 Ubiquitin [cytoplasm] + YDL245C_misf_G6 [cytoplasm]. YDL245C_Survaliancecplx formation of misfoled protein_Yos9p_Hrd1p_Hrd3p, no gene assigned.
- YDL245C_COP_coated [endoplasmic reticulum] => YDL245C_COP_coated [cytoplasm]. YDL245C_COPII_common_ERGLA_Sec12p_Sar1p_Sec23p_Sec24p_Erv29p COPII formation, no gene assigned.
- H2O [cytoplasm] + GTP [cytoplasm] + YDL245C_COP_coated [cytoplasm] => H+ [cytoplasm] + phosphate [cytoplasm] + GDP [cytoplasm] + YDL245C [Golgi]. YDL245C_COPII_common_ERGLA_Ypt1p_Uso1p_bug1p_Bet3p_Bet5p_Trs20p_Trs23p_Trs31p_Trs33p COPII fusion, no gene assigned.
- H2O [cytoplasm] + GTP [cytoplasm] + YDL245C_mature [Golgi] => H+ [cytoplasm] + phosphate [cytoplasm] + GDP [cytoplasm] + YDL245C_folding [cell envelope]. YDL245C mature LDSV Arf1p Sec3p Sec5p Sec6p Sec8p Sec10p Sec15p Exo70p Exo84p Sec4p Chc1p Clc1p, no gene assigned.
- YDL245C_folding [cell envelope] => r_1134_1_complex [cytoplasm]. r_1134_1_complex_formation, no gene assigned.
- YDL245C_folding [cell envelope] => r_1139_1_complex [cytoplasm]. r_1139_1_complex_formation, no gene assigned.
- YDL245C_folding [cell envelope] => r_1166_1_complex [cytoplasm]. r_1166_1_complex_formation, no gene assigned.
- YDL245C_folding [cell envelope] => r_1717_1_fwd_complex [cytoplasm]. r_1717_1_fwd_complex_formation, no gene assigned.
- YDL245C_folding [cell envelope] => r_1717_1_rvs_complex [cytoplasm]. r_1717_1_rvs_complex_formation, no gene assigned.
- YDL245C_folding [cell envelope] => r_1908_1_fwd_complex [cytoplasm]. r_1908_1_fwd_complex_formation, no gene assigned.
- YDL245C_folding [cell envelope] => r_1908_1_rvs_complex [cytoplasm]. r_1908_1_rvs_complex_formation, no gene assigned.
- YDL245C_folding [cell envelope] => r_1910_1_fwd_complex [cytoplasm]. r_1910_1_fwd_complex_formation, no gene assigned.
- YDL245C_folding [cell envelope] => r_1910_1_rvs_complex [cytoplasm]. r_1910_1_rvs_complex_formation, no gene assigned.
- YDL245C_folding [cell envelope] => r_2105_1_fwd_complex [cytoplasm]. r_2105_1_fwd_complex_formation, no gene assigned.
- YDL245C_folding [cell envelope] => r_2105_1_rvs_complex [cytoplasm]. r_2105_1_rvs_complex_formation, no gene assigned.
- YDL245C_folding [cell envelope] => r_4395_1_fwd_complex [cytoplasm]. r_4395_1_fwd_complex_formation, no gene assigned.
- YDL245C_folding [cell envelope] => r_4395_1_rvs_complex [cytoplasm]. r_4395_1_rvs_complex_formation, no gene assigned.
- 15 H2O [cytoplasm] + 15 ATP [cytoplasm] + YDL247W_translocate_3 [cytoplasm] => 15 H+ [cytoplasm] + 15 phosphate [cytoplasm] + 15 ADP [cytoplasm] + YDL247W [endoplasmic reticulum]. YDL247W_Post_translation_PSTA_sec_BIP_NEFS_complex, no gene assigned.
- 8 Ubiquitin_for_Transfer [cytoplasm] + YDL247W_misf_G5 [endoplasmic reticulum] => 8 Ubiquitin [cytoplasm] + YDL247W_misf_G6 [cytoplasm]. YDL247W_Survaliancecplx formation of misfoled protein_Yos9p_Hrd1p_Hrd3p, no gene assigned.
- YDL247W_COP_coated [endoplasmic reticulum] => YDL247W_COP_coated [cytoplasm]. YDL247W_COPII_common_ERGLA_Sec12p_Sar1p_Sec23p_Sec24p_Erv29p COPII formation, no gene assigned.
- H2O [cytoplasm] + GTP [cytoplasm] + YDL247W_COP_coated [cytoplasm] => H+ [cytoplasm] + phosphate [cytoplasm] + GDP [cytoplasm] + YDL247W [Golgi]. YDL247W_COPII_common_ERGLA_Ypt1p_Uso1p_bug1p_Bet3p_Bet5p_Trs20p_Trs23p_Trs31p_Trs33p COPII fusion, no gene assigned.
- H2O [cytoplasm] + GTP [cytoplasm] + YDL247W_mature [Golgi] => H+ [cytoplasm] + phosphate [cytoplasm] + GDP [cytoplasm] + YDL247W_folding [cell envelope]. YDL247W mature LDSV Arf1p Sec3p Sec5p Sec6p Sec8p Sec10p Sec15p Exo70p Exo84p Sec4p Chc1p Clc1p, no gene assigned.
- YDL247W_folding [cell envelope] => r_1166_2_complex [cytoplasm]. r_1166_2_complex_formation, no gene assigned.
- YDL247W_folding [cell envelope] => r_1227_2_complex [cytoplasm]. r_1227_2_complex_formation, no gene assigned.
- YDR009W_peptide [cytoplasm] => YDR009W_peptide [nucleus]. Importing YDR009W into n, no gene assigned.
- YDR009W_subunit [nucleus] => YDR009W_subunit [cytoplasm]. export YDR009W subunit from n, no gene assigned.
- YDR019C_peptide [cytoplasm] => YDR019C_peptide [mitochondrion]. Importing YDR019C into m, no gene assigned.
- YDR019C_subunit [mitochondrion] => YDR019C_subunit [cytoplasm]. export YDR019C subunit from m, no gene assigned.
- YDR035W_peptide [cytoplasm] => YDR035W_peptide [nucleus]. Importing YDR035W into n, no gene assigned.
- YDR035W_subunit [nucleus] => YDR035W_subunit [cytoplasm]. export YDR035W subunit from n, no gene assigned.
- YDR036C_peptide [cytoplasm] => YDR036C_peptide [mitochondrion]. Importing YDR036C into m, no gene assigned.
- YDR036C_subunit [mitochondrion] => YDR036C_subunit [cytoplasm]. export YDR036C subunit from m, no gene assigned.
- 27 H2O [cytoplasm] + 27 ATP [cytoplasm] + YDR038C_translocate_3 [cytoplasm] => 27 H+ [cytoplasm] + 27 phosphate [cytoplasm] + 27 ADP [cytoplasm] + YDR038C [endoplasmic reticulum]. YDR038C_Post_translation_PSTA_sec_BIP_NEFS_complex, no gene assigned.
- 8 Ubiquitin_for_Transfer [cytoplasm] + YDR038C_misf_G5 [endoplasmic reticulum] => 8 Ubiquitin [cytoplasm] + YDR038C_misf_G6 [cytoplasm]. YDR038C_Survaliancecplx formation of misfoled protein_Yos9p_Hrd1p_Hrd3p, no gene assigned.
- YDR038C_COP_coated [endoplasmic reticulum] => YDR038C_COP_coated [cytoplasm]. YDR038C_COPII_common_ERGLA_Sec12p_Sar1p_Sec23p_Sec24p_Erv29p COPII formation, no gene assigned.
- H2O [cytoplasm] + GTP [cytoplasm] + YDR038C_COP_coated [cytoplasm] => H+ [cytoplasm] + phosphate [cytoplasm] + GDP [cytoplasm] + YDR038C [Golgi]. YDR038C_COPII_common_ERGLA_Ypt1p_Uso1p_bug1p_Bet3p_Bet5p_Trs20p_Trs23p_Trs31p_Trs33p COPII fusion, no gene assigned.
- H2O [cytoplasm] + GTP [cytoplasm] + YDR038C_mature [Golgi] => H+ [cytoplasm] + phosphate [cytoplasm] + GDP [cytoplasm] + YDR038C_folding [cell envelope]. YDR038C mature LDSV Arf1p Sec3p Sec5p Sec6p Sec8p Sec10p Sec15p Exo70p Exo84p Sec4p Chc1p Clc1p, no gene assigned.
- YDR038C_folding [cell envelope] => r_4224_1_complex [cytoplasm]. r_4224_1_complex_formation, no gene assigned.
- 27 H2O [cytoplasm] + 27 ATP [cytoplasm] + YDR039C_translocate_3 [cytoplasm] => 27 H+ [cytoplasm] + 27 phosphate [cytoplasm] + 27 ADP [cytoplasm] + YDR039C [endoplasmic reticulum]. YDR039C_Post_translation_PSTA_sec_BIP_NEFS_complex, no gene assigned.
- 8 Ubiquitin_for_Transfer [cytoplasm] + YDR039C_misf_G5 [endoplasmic reticulum] => 8 Ubiquitin [cytoplasm] + YDR039C_misf_G6 [cytoplasm]. YDR039C_Survaliancecplx formation of misfoled protein_Yos9p_Hrd1p_Hrd3p, no gene assigned.
- YDR039C_COP_coated [endoplasmic reticulum] => YDR039C_COP_coated [cytoplasm]. YDR039C_COPII_common_ERGLA_Sec12p_Sar1p_Sec23p_Sec24p_Erv29p COPII formation, no gene assigned.
- H2O [cytoplasm] + GTP [cytoplasm] + YDR039C_COP_coated [cytoplasm] => H+ [cytoplasm] + phosphate [cytoplasm] + GDP [cytoplasm] + YDR039C [Golgi]. YDR039C_COPII_common_ERGLA_Ypt1p_Uso1p_bug1p_Bet3p_Bet5p_Trs20p_Trs23p_Trs31p_Trs33p COPII fusion, no gene assigned.
- H2O [cytoplasm] + GTP [cytoplasm] + YDR039C_mature [Golgi] => H+ [cytoplasm] + phosphate [cytoplasm] + GDP [cytoplasm] + YDR039C_folding [cell envelope]. YDR039C mature LDSV Arf1p Sec3p Sec5p Sec6p Sec8p Sec10p Sec15p Exo70p Exo84p Sec4p Chc1p Clc1p, no gene assigned.
- YDR039C_folding [cell envelope] => r_4224_2_complex [cytoplasm]. r_4224_2_complex_formation, no gene assigned.
- 27 H2O [cytoplasm] + 27 ATP [cytoplasm] + YDR040C_translocate_3 [cytoplasm] => 27 H+ [cytoplasm] + 27 phosphate [cytoplasm] + 27 ADP [cytoplasm] + YDR040C [endoplasmic reticulum]. YDR040C_Post_translation_PSTA_sec_BIP_NEFS_complex, no gene assigned.
- 8 Ubiquitin_for_Transfer [cytoplasm] + YDR040C_misf_G5 [endoplasmic reticulum] => 8 Ubiquitin [cytoplasm] + YDR040C_misf_G6 [cytoplasm]. YDR040C_Survaliancecplx formation of misfoled protein_Yos9p_Hrd1p_Hrd3p, no gene assigned.
- YDR040C_COP_coated [endoplasmic reticulum] => YDR040C_COP_coated [cytoplasm]. YDR040C_COPII_common_ERGLA_Sec12p_Sar1p_Sec23p_Sec24p_Erv29p COPII formation, no gene assigned.
- H2O [cytoplasm] + GTP [cytoplasm] + YDR040C_COP_coated [cytoplasm] => H+ [cytoplasm] + phosphate [cytoplasm] + GDP [cytoplasm] + YDR040C [Golgi]. YDR040C_COPII_common_ERGLA_Ypt1p_Uso1p_bug1p_Bet3p_Bet5p_Trs20p_Trs23p_Trs31p_Trs33p COPII fusion, no gene assigned.
- H2O [cytoplasm] + GTP [cytoplasm] + YDR040C_mature [Golgi] => H+ [cytoplasm] + phosphate [cytoplasm] + GDP [cytoplasm] + YDR040C_folding [cell envelope]. YDR040C mature LDSV Arf1p Sec3p Sec5p Sec6p Sec8p Sec10p Sec15p Exo70p Exo84p Sec4p Chc1p Clc1p, no gene assigned.
- YDR040C_folding [cell envelope] => r_4224_3_complex [cytoplasm]. r_4224_3_complex_formation, no gene assigned.
- 8 H2O [cytoplasm] + 8 ATP [cytoplasm] + YDR044W_translocate_3 [cytoplasm] => 8 H+ [cytoplasm] + 8 phosphate [cytoplasm] + 8 ADP [cytoplasm] + YDR044W [endoplasmic reticulum]. YDR044W_Post_translation_PSTA_sec_BIP_NEFS_complex, no gene assigned.
- 8 Ubiquitin_for_Transfer [cytoplasm] + YDR044W_DSB_misf_G5 [endoplasmic reticulum] => 8 Ubiquitin [cytoplasm] + YDR044W_DSB_misf_G6 [cytoplasm]. YDR044W_DSB_Survaliancecplx formation of misfoled protein_Yos9p_Hrd1p_Hrd3p, no gene assigned.
- YDR044W_DSB_COP_coated [endoplasmic reticulum] => YDR044W_DSB_COP_coated [cytoplasm]. YDR044W_DSB_COPII_common_ERGLA_Sec12p_Sar1p_Sec23p_Sec24p_Erv29p COPII formation, no gene assigned.
- H2O [cytoplasm] + GTP [cytoplasm] + YDR044W_DSB_COP_coated [cytoplasm] => H+ [cytoplasm] + phosphate [cytoplasm] + GDP [cytoplasm] + YDR044W_DSB [Golgi]. YDR044W_DSB_COPII_common_ERGLA_Ypt1p_Uso1p_bug1p_Bet3p_Bet5p_Trs20p_Trs23p_Trs31p_Trs33p COPII fusion, no gene assigned.
- YDR044W_DSB_mature [Golgi] => YDR044W_folding [cytoplasm]. YDR044W DSB mature transportFromGolgiToOthercompartment, no gene assigned.
- 15 H2O [cytoplasm] + 15 ATP [cytoplasm] + YDR046C_translocate_3 [cytoplasm] => 15 H+ [cytoplasm] + 15 phosphate [cytoplasm] + 15 ADP [cytoplasm] + YDR046C [endoplasmic reticulum]. YDR046C_Post_translation_PSTA_sec_BIP_NEFS_complex, no gene assigned.
- 8 Ubiquitin_for_Transfer [cytoplasm] + YDR046C_misf_G5 [endoplasmic reticulum] => 8 Ubiquitin [cytoplasm] + YDR046C_misf_G6 [cytoplasm]. YDR046C_Survaliancecplx formation of misfoled protein_Yos9p_Hrd1p_Hrd3p, no gene assigned.
- YDR046C_COP_coated [endoplasmic reticulum] => YDR046C_COP_coated [cytoplasm]. YDR046C_COPII_common_ERGLA_Sec12p_Sar1p_Sec23p_Sec24p_Erv29p COPII formation, no gene assigned.
- H2O [cytoplasm] + GTP [cytoplasm] + YDR046C_COP_coated [cytoplasm] => H+ [cytoplasm] + phosphate [cytoplasm] + GDP [cytoplasm] + YDR046C [Golgi]. YDR046C_COPII_common_ERGLA_Ypt1p_Uso1p_bug1p_Bet3p_Bet5p_Trs20p_Trs23p_Trs31p_Trs33p COPII fusion, no gene assigned.
- H2O [cytoplasm] + GTP [cytoplasm] + YDR046C_mature [Golgi] => H+ [cytoplasm] + phosphate [cytoplasm] + GDP [cytoplasm] + YDR046C_folding [cell envelope]. YDR046C mature LDSV Arf1p Sec3p Sec5p Sec6p Sec8p Sec10p Sec15p Exo70p Exo84p Sec4p Chc1p Clc1p, no gene assigned.
- YDR046C_folding [cell envelope] => r_1183_3_fwd_complex [cytoplasm]. r_1183_3_fwd_complex_formation, no gene assigned.
- YDR046C_folding [cell envelope] => r_1183_3_rvs_complex [cytoplasm]. r_1183_3_rvs_complex_formation, no gene assigned.
- YDR046C_folding [cell envelope] => r_1192_4_fwd_complex [cytoplasm]. r_1192_4_fwd_complex_formation, no gene assigned.
- YDR046C_folding [cell envelope] => r_1192_4_rvs_complex [cytoplasm]. r_1192_4_rvs_complex_formation, no gene assigned.
- YDR046C_folding [cell envelope] => r_1205_4_fwd_complex [cytoplasm]. r_1205_4_fwd_complex_formation, no gene assigned.
- YDR046C_folding [cell envelope] => r_1205_4_rvs_complex [cytoplasm]. r_1205_4_rvs_complex_formation, no gene assigned.
- YDR046C_folding [cell envelope] => r_1211_4_fwd_complex [cytoplasm]. r_1211_4_fwd_complex_formation, no gene assigned.
- YDR046C_folding [cell envelope] => r_1211_4_rvs_complex [cytoplasm]. r_1211_4_rvs_complex_formation, no gene assigned.
- YDR046C_folding [cell envelope] => r_1214_3_fwd_complex [cytoplasm]. r_1214_3_fwd_complex_formation, no gene assigned.
- YDR046C_folding [cell envelope] => r_1214_3_rvs_complex [cytoplasm]. r_1214_3_rvs_complex_formation, no gene assigned.
- YDR046C_folding [cell envelope] => r_1215_3_fwd_complex [cytoplasm]. r_1215_3_fwd_complex_formation, no gene assigned.
- YDR046C_folding [cell envelope] => r_1215_3_rvs_complex [cytoplasm]. r_1215_3_rvs_complex_formation, no gene assigned.
- YDR046C_folding [cell envelope] => r_1218_3_fwd_complex [cytoplasm]. r_1218_3_fwd_complex_formation, no gene assigned.
- YDR046C_folding [cell envelope] => r_1218_3_rvs_complex [cytoplasm]. r_1218_3_rvs_complex_formation, no gene assigned.
- YDR046C_folding [cell envelope] => r_1219_3_fwd_complex [cytoplasm]. r_1219_3_fwd_complex_formation, no gene assigned.
- YDR046C_folding [cell envelope] => r_1219_3_rvs_complex [cytoplasm]. r_1219_3_rvs_complex_formation, no gene assigned.
- YDR046C_folding [cell envelope] => r_1223_4_fwd_complex [cytoplasm]. r_1223_4_fwd_complex_formation, no gene assigned.
- YDR046C_folding [cell envelope] => r_1223_4_rvs_complex [cytoplasm]. r_1223_4_rvs_complex_formation, no gene assigned.
- YDR046C_folding [cell envelope] => r_1224_4_fwd_complex [cytoplasm]. r_1224_4_fwd_complex_formation, no gene assigned.
- YDR046C_folding [cell envelope] => r_1224_4_rvs_complex [cytoplasm]. r_1224_4_rvs_complex_formation, no gene assigned.
- YDR058C_peptide [cytoplasm] => YDR058C_peptide [mitochondrion]. Importing YDR058C into m, no gene assigned.
- YDR058C_subunit [mitochondrion] => YDR058C_subunit [cytoplasm]. export YDR058C subunit from m, no gene assigned.
- 14 H2O [cytoplasm] + 14 ATP [cytoplasm] + YDR062W_translocate_3 [cytoplasm] => 14 H+ [cytoplasm] + 14 phosphate [cytoplasm] + 14 ADP [cytoplasm] + YDR062W [endoplasmic reticulum]. YDR062W_Post_translation_PSTA_sec_BIP_NEFS_complex, no gene assigned.
- 8 Ubiquitin_for_Transfer [cytoplasm] + YDR062W_misf_G5 [endoplasmic reticulum] => 8 Ubiquitin [cytoplasm] + YDR062W_misf_G6 [cytoplasm]. YDR062W_ERADM_sec_Sbh1p_Sss1p_Ssh1p_Cdc48p_Ubx2p_Ufd1p_Npl4p_complex, no gene assigned.
- YDR062W_COP_coated [endoplasmic reticulum] => YDR062W_COP_coated [cytoplasm]. YDR062W_COPII_common_ERGLA_Sec12p_Sar1p_Sec23p_Sec24p_Erv29p COPII formation, no gene assigned.
- H2O [cytoplasm] + GTP [cytoplasm] + YDR062W_COP_coated [cytoplasm] => H+ [cytoplasm] + phosphate [cytoplasm] + GDP [cytoplasm] + YDR062W [Golgi]. YDR062W_COPII_common_ERGLA_Ypt1p_Uso1p_bug1p_Bet3p_Bet5p_Trs20p_Trs23p_Trs31p_Trs33p COPII fusion, no gene assigned.
- 2 H2O [cytoplasm] + 2 GTP [cytoplasm] + YDR062W_mature [Golgi] => 2 H+ [cytoplasm] + 2 phosphate [cytoplasm] + 2 GDP [cytoplasm] + YDR062W_mature_COPI_G1 [cytoplasm]. YDR062W mature GLER COPI formation Arf1p Gea1p Gea2p Rer1p Erd2p Cop1p Sec26p Sec27p Sec21p Ret2p Sec28p Ret3p, no gene assigned.
- YDR062W_mature_COPI_G1 [cytoplasm] => YDR062W_mature [endoplasmic reticulum]. YDR062W mature GLER COPI uncoating and fission Rer1p Ret2p Cop1p Sec27p Sec21p Bet1p, no gene assigned.
- YDR062W_mature [endoplasmic reticulum] => YDR062W_folding [endoplasmic reticulum membrane]. YDR062W_mature_GLER3_final demand, no gene assigned.
- YDR062W_folding [endoplasmic reticulum membrane] + YMR296C_folding [endoplasmic reticulum membrane] => r_0993_2_complex [cytoplasm]. r_0993_2_complex_formation, no gene assigned.
- 40 H2O [cytoplasm] + 40 ATP [cytoplasm] + YDR093W_translocate_3 [cytoplasm] => 40 H+ [cytoplasm] + 40 phosphate [cytoplasm] + 40 ADP [cytoplasm] + YDR093W [endoplasmic reticulum]. YDR093W_Post_translation_PSTA_sec_BIP_NEFS_complex, no gene assigned.
- 8 Ubiquitin_for_Transfer [cytoplasm] + YDR093W_misf_G5 [endoplasmic reticulum] => 8 Ubiquitin [cytoplasm] + YDR093W_misf_G6 [cytoplasm]. YDR093W_Survaliancecplx formation of misfoled protein_Yos9p_Hrd1p_Hrd3p, no gene assigned.
- YDR093W_COP_coated [endoplasmic reticulum] => YDR093W_COP_coated [cytoplasm]. YDR093W_COPII_common_ERGLA_Sec12p_Sar1p_Sec23p_Sec24p_Erv29p COPII formation, no gene assigned.
- H2O [cytoplasm] + GTP [cytoplasm] + YDR093W_COP_coated [cytoplasm] => H+ [cytoplasm] + phosphate [cytoplasm] + GDP [cytoplasm] + YDR093W [Golgi]. YDR093W_COPII_common_ERGLA_Ypt1p_Uso1p_bug1p_Bet3p_Bet5p_Trs20p_Trs23p_Trs31p_Trs33p COPII fusion, no gene assigned.
- H2O [cytoplasm] + GTP [cytoplasm] + YDR093W_mature [Golgi] => H+ [cytoplasm] + phosphate [cytoplasm] + GDP [cytoplasm] + YDR093W_folding [cell envelope]. YDR093W mature LDSV Arf1p Sec3p Sec5p Sec6p Sec8p Sec10p Sec15p Exo70p Exo84p Sec4p Chc1p Clc1p, no gene assigned.
- YDR093W_folding [cell envelope] => r_4457_fwd_complex [cytoplasm]. r_4457_fwd_complex_formation, no gene assigned.
- YDR093W_folding [cell envelope] => r_4457_rvs_complex [cytoplasm]. r_4457_rvs_complex_formation, no gene assigned.
- YDR098C_peptide [cytoplasm] => YDR098C_peptide [nucleus]. Importing YDR098C into n, no gene assigned.
- YDR098C_subunit [nucleus] => YDR098C_subunit [cytoplasm]. export YDR098C subunit from n, no gene assigned.
- H2O [cytoplasm] + YDR105C_translocate_3 [cytoplasm] => YDR105C [endoplasmic reticulum] + YDR105C_sp [endoplasmic reticulum]. YDR105C Signal peptidase, no gene assigned.
- YDR105C_sp [endoplasmic reticulum] => YDR105C_sp [cytoplasm]. YDR105C_export sp to cytosol, no gene assigned.
- 8 Ubiquitin_for_Transfer [cytoplasm] + YDR105C_misf_G5 [endoplasmic reticulum] => 8 Ubiquitin [cytoplasm] + YDR105C_misf_G6 [cytoplasm]. YDR105C_Survaliancecplx formation of misfoled protein_Yos9p_Hrd1p_Hrd3p, no gene assigned.
- YDR105C_COP_coated [endoplasmic reticulum] => YDR105C_COP_coated [cytoplasm]. YDR105C_COPII_common_ERGLA_Sec12p_Sar1p_Sec23p_Sec24p_Erv29p COPII formation, no gene assigned.
- H2O [cytoplasm] + GTP [cytoplasm] + YDR105C_COP_coated [cytoplasm] => H+ [cytoplasm] + phosphate [cytoplasm] + GDP [cytoplasm] + YDR105C [Golgi]. YDR105C_COPII_common_ERGLA_Ypt1p_Uso1p_bug1p_Bet3p_Bet5p_Trs20p_Trs23p_Trs31p_Trs33p COPII fusion, no gene assigned.
- 4 H2O [cytoplasm] + 4 GTP [cytoplasm] + YDR105C_mature [Golgi] => 4 H+ [cytoplasm] + 4 phosphate [cytoplasm] + 4 GDP [cytoplasm] + YDR105C_mature_CPY_G1 [vacuole]. YDR105C mature CPYI Gga1p Gga2p Arf1p Apl4p Apl2p Apm1p Aps1p Chc1p Clc1p Pep12p Vps45p Vps5p Swa2p, no gene assigned.
- H2O [cytoplasm] + ATP [cytoplasm] + YDR105C_mature_CPY_G1 [vacuole] => H+ [cytoplasm] + phosphate [cytoplasm] + ADP [cytoplasm] + YDR105C_folding [vacuole]. YDR105C mature CPYII Vps4p Vps27p Apl6p Aps3p Apm3p Apl5p Vam3p, no gene assigned.
- YDR105C_folding [vacuole] => r_1217_6_fwd_complex [cytoplasm]. r_1217_6_fwd_complex_formation, no gene assigned.
- YDR105C_folding [vacuole] => r_1217_6_rvs_complex [cytoplasm]. r_1217_6_rvs_complex_formation, no gene assigned.
- 38 H2O [cytoplasm] + 38 ATP [cytoplasm] + YDR135C_translocate_3 [cytoplasm] => 38 H+ [cytoplasm] + 38 phosphate [cytoplasm] + 38 ADP [cytoplasm] + YDR135C [endoplasmic reticulum]. YDR135C_Post_translation_PSTA_sec_BIP_NEFS_complex, no gene assigned.
- 8 Ubiquitin_for_Transfer [cytoplasm] + YDR135C_misf_G5 [endoplasmic reticulum] => 8 Ubiquitin [cytoplasm] + YDR135C_misf_G6 [cytoplasm]. YDR135C_Survaliancecplx formation of misfoled protein_Yos9p_Hrd1p_Hrd3p, no gene assigned.
- YDR135C_COP_coated [endoplasmic reticulum] => YDR135C_COP_coated [cytoplasm]. YDR135C_COPII_common_ERGLA_Sec12p_Sar1p_Sec23p_Sec24p_Erv29p COPII formation, no gene assigned.
- H2O [cytoplasm] + GTP [cytoplasm] + YDR135C_COP_coated [cytoplasm] => H+ [cytoplasm] + phosphate [cytoplasm] + GDP [cytoplasm] + YDR135C [Golgi]. YDR135C_COPII_common_ERGLA_Ypt1p_Uso1p_bug1p_Bet3p_Bet5p_Trs20p_Trs23p_Trs31p_Trs33p COPII fusion, no gene assigned.
- 4 H2O [cytoplasm] + 4 GTP [cytoplasm] + YDR135C_mature [Golgi] => 4 H+ [cytoplasm] + 4 phosphate [cytoplasm] + 4 GDP [cytoplasm] + YDR135C_folding [vacuolar membrane]. YDR135C_mature_Direct vacuol transit pathway_Apl6p_Aps3p_Apm3p_Apl5p_Vam3p_Clc1p_Chc1p_Arf1p_Swa2p_Vps1p, no gene assigned.
- YDR135C_folding [vacuolar membrane] => r_0964_complex [cytoplasm]. r_0964_complex_formation, no gene assigned.
- YDR135C_folding [vacuolar membrane] => r_1168_1_fwd_complex [cytoplasm]. r_1168_1_fwd_complex_formation, no gene assigned.
- YDR135C_folding [vacuolar membrane] => r_1168_1_rvs_complex [cytoplasm]. r_1168_1_rvs_complex_formation, no gene assigned.
- YDR148C_peptide [cytoplasm] => YDR148C_peptide [mitochondrion]. Importing YDR148C into m, no gene assigned.
- YDR148C_subunit [mitochondrion] => YDR148C_subunit [cytoplasm]. export YDR148C subunit from m, no gene assigned.
- YDR173C_peptide [cytoplasm] => YDR173C_peptide [nucleus]. Importing YDR173C into n, no gene assigned.
- YDR173C_subunit [nucleus] => YDR173C_subunit [cytoplasm]. export YDR173C subunit from n, no gene assigned.
- YDR178W_peptide [cytoplasm] => YDR178W_peptide [mitochondrion]. Importing YDR178W into m, no gene assigned.
- YDR178W_subunit [mitochondrion] => YDR178W_subunit [cytoplasm]. export YDR178W subunit from m, no gene assigned.
- YDR191W_peptide [cytoplasm] => YDR191W_peptide [nucleus]. Importing YDR191W into n, no gene assigned.
- YDR191W_subunit [nucleus] => YDR191W_subunit [cytoplasm]. export YDR191W subunit from n, no gene assigned.
- 6 H2O [cytoplasm] + 6 ATP [cytoplasm] + YDR196C_translocate_3 [cytoplasm] => 6 H+ [cytoplasm] + 6 phosphate [cytoplasm] + 6 ADP [cytoplasm] + YDR196C [endoplasmic reticulum]. YDR196C_Post_translation_PSTA_sec_BIP_NEFS_complex, no gene assigned.
- 8 Ubiquitin_for_Transfer [cytoplasm] + YDR196C_misf_G5 [endoplasmic reticulum] => 8 Ubiquitin [cytoplasm] + YDR196C_misf_G6 [cytoplasm]. YDR196C_Survaliancecplx formation of misfoled protein_Yos9p_Hrd1p_Hrd3p, no gene assigned.
- YDR196C_COP_coated [endoplasmic reticulum] => YDR196C_COP_coated [cytoplasm]. YDR196C_COPII_common_ERGLA_Sec12p_Sar1p_Sec23p_Sec24p_Erv29p COPII formation, no gene assigned.
- H2O [cytoplasm] + GTP [cytoplasm] + YDR196C_COP_coated [cytoplasm] => H+ [cytoplasm] + phosphate [cytoplasm] + GDP [cytoplasm] + YDR196C [Golgi]. YDR196C_COPII_common_ERGLA_Ypt1p_Uso1p_bug1p_Bet3p_Bet5p_Trs20p_Trs23p_Trs31p_Trs33p COPII fusion, no gene assigned.
- 2 H2O [cytoplasm] + 2 GTP [cytoplasm] + YDR196C_mature [Golgi] => 2 H+ [cytoplasm] + 2 phosphate [cytoplasm] + 2 GDP [cytoplasm] + YDR196C_mature_COPI_G1 [cytoplasm]. YDR196C mature GLER COPI formation Arf1p Gea1p Gea2p Rer1p Erd2p Cop1p Sec26p Sec27p Sec21p Ret2p Sec28p Ret3p, no gene assigned.
- YDR196C_mature_COPI_G1 [cytoplasm] => YDR196C_mature [endoplasmic reticulum]. YDR196C mature GLER COPI uncoating and fission Rer1p Ret2p Cop1p Sec27p Sec21p Bet1p, no gene assigned.
- YDR204W_peptide [cytoplasm] => YDR204W_peptide [mitochondrion]. Importing YDR204W into m, no gene assigned.
- YDR204W_subunit [mitochondrion] => YDR204W_subunit [cytoplasm]. export YDR204W subunit from m, no gene assigned.
- YDR208W_peptide [cytoplasm] => YDR208W_peptide [nucleus]. Importing YDR208W into n, no gene assigned.
- YDR208W_subunit [nucleus] => YDR208W_subunit [cytoplasm]. export YDR208W subunit from n, no gene assigned.
- YDR231C_peptide [cytoplasm] => YDR231C_peptide [mitochondrion]. Importing YDR231C into m, no gene assigned.
- YDR231C_subunit [mitochondrion] => YDR231C_subunit [cytoplasm]. export YDR231C subunit from m, no gene assigned.
- YDR232W_peptide [cytoplasm] => YDR232W_peptide [mitochondrion]. Importing YDR232W into m, no gene assigned.
- YDR232W_subunit [mitochondrion] => YDR232W_subunit [cytoplasm]. export YDR232W subunit from m, no gene assigned.
- YDR234W_peptide [cytoplasm] => YDR234W_peptide [mitochondrion]. Importing YDR234W into m, no gene assigned.
- YDR234W_subunit [mitochondrion] => YDR234W_subunit [cytoplasm]. export YDR234W subunit from m, no gene assigned.
- YDR236C_peptide [cytoplasm] => YDR236C_peptide [mitochondrion]. Importing YDR236C into m, no gene assigned.
- YDR236C_subunit [mitochondrion] => YDR236C_subunit [cytoplasm]. export YDR236C subunit from m, no gene assigned.
- YDR256C_peptide [cytoplasm] => YDR256C_peptide [mitochondrion]. Importing YDR256C into m, no gene assigned.
- YDR256C_subunit [mitochondrion] => YDR256C_subunit [cytoplasm]. export YDR256C subunit from m, no gene assigned.
- H2O [cytoplasm] + YDR261C_translocate_3 [cytoplasm] => YDR261C [endoplasmic reticulum] + YDR261C_sp [endoplasmic reticulum]. YDR261C Signal peptidase, no gene assigned.
- YDR261C_sp [endoplasmic reticulum] => YDR261C_sp [cytoplasm]. YDR261C_export sp to cytosol, no gene assigned.
- 8 Ubiquitin_for_Transfer [cytoplasm] + YDR261C_M9_misf_G5 [endoplasmic reticulum] => 8 Ubiquitin [cytoplasm] + YDR261C_M9_misf_G6 [cytoplasm]. YDR261C_M9_Survaliancecplx formation of misfoled protein_Yos9p_Hrd1p_Hrd3p, no gene assigned.
- YDR261C_M9_misf_G6 [cytoplasm] => 30 N-acetyl-alpha-D-glucosamine 1-phosphate [cytoplasm] + 105 D-mannose [endoplasmic reticulum] + YDR261C_misfolding [cytoplasm]. YDR261C M9 ERAD sec Dsk2p Rad23p Png1p Uba1p complex, no gene assigned.
- YDR261C_M8_COP_coated [endoplasmic reticulum] => YDR261C_M8_COP_coated [cytoplasm]. YDR261C_M8_COPII_common_ERGLA_Sec12p_Sar1p_Sec23p_Sec24p_Erv29p COPII formation, no gene assigned.
- H2O [cytoplasm] + GTP [cytoplasm] + YDR261C_M8_COP_coated [cytoplasm] => H+ [cytoplasm] + phosphate [cytoplasm] + GDP [cytoplasm] + YDR261C_M8 [Golgi]. YDR261C_M8_COPII_common_ERGLA_Ypt1p_Uso1p_bug1p_Bet3p_Bet5p_Trs20p_Trs23p_Trs31p_Trs33p COPII fusion, no gene assigned.
- H2O [cytoplasm] + GTP [cytoplasm] + YDR261C_M8_GNG_G4_mature [Golgi] => H+ [cytoplasm] + phosphate [cytoplasm] + GDP [cytoplasm] + YDR261C_folding [cell envelope]. YDR261C M8 GNG G4 mature LDSV Arf1p Sec3p Sec5p Sec6p Sec8p Sec10p Sec15p Exo70p Exo84p Sec4p Chc1p Clc1p, no gene assigned.
- YDR261C_folding [cell envelope] => r_0370_1_complex [cytoplasm]. r_0370_1_complex_formation, no gene assigned.
- YDR268W_peptide [cytoplasm] => YDR268W_peptide [mitochondrion]. Importing YDR268W into m, no gene assigned.
- YDR268W_subunit [mitochondrion] => YDR268W_subunit [cytoplasm]. export YDR268W subunit from m, no gene assigned.
- 25 H2O [cytoplasm] + 25 ATP [cytoplasm] + YDR270W_translocate_3 [cytoplasm] => 25 H+ [cytoplasm] + 25 phosphate [cytoplasm] + 25 ADP [cytoplasm] + YDR270W [endoplasmic reticulum]. YDR270W_Post_translation_PSTA_sec_BIP_NEFS_complex, no gene assigned.
- 8 Ubiquitin_for_Transfer [cytoplasm] + YDR270W_misf_G5 [endoplasmic reticulum] => 8 Ubiquitin [cytoplasm] + YDR270W_misf_G6 [cytoplasm]. YDR270W_Survaliancecplx formation of misfoled protein_Yos9p_Hrd1p_Hrd3p, no gene assigned.
- YDR270W_COP_coated [endoplasmic reticulum] => YDR270W_COP_coated [cytoplasm]. YDR270W_COPII_common_ERGLA_Sec12p_Sar1p_Sec23p_Sec24p_Erv29p COPII formation, no gene assigned.
- H2O [cytoplasm] + GTP [cytoplasm] + YDR270W_COP_coated [cytoplasm] => H+ [cytoplasm] + phosphate [cytoplasm] + GDP [cytoplasm] + YDR270W [Golgi]. YDR270W_COPII_common_ERGLA_Ypt1p_Uso1p_bug1p_Bet3p_Bet5p_Trs20p_Trs23p_Trs31p_Trs33p COPII fusion, no gene assigned.
- H2O [cytoplasm] + YDR284C_translocate_3 [cytoplasm] => YDR284C [endoplasmic reticulum] + YDR284C_sp [endoplasmic reticulum]. YDR284C Signal peptidase, no gene assigned.
- YDR284C_sp [endoplasmic reticulum] => YDR284C_sp [cytoplasm]. YDR284C_export sp to cytosol, no gene assigned.
- 8 Ubiquitin_for_Transfer [cytoplasm] + YDR284C_misf_G5 [endoplasmic reticulum] => 8 Ubiquitin [cytoplasm] + YDR284C_misf_G6 [cytoplasm]. YDR284C_Survaliancecplx formation of misfoled protein_Yos9p_Hrd1p_Hrd3p, no gene assigned.
- YDR284C_COP_coated [endoplasmic reticulum] => YDR284C_COP_coated [cytoplasm]. YDR284C_COPII_common_ERGLA_Sec12p_Sar1p_Sec23p_Sec24p_Erv29p COPII formation, no gene assigned.
- H2O [cytoplasm] + GTP [cytoplasm] + YDR284C_COP_coated [cytoplasm] => H+ [cytoplasm] + phosphate [cytoplasm] + GDP [cytoplasm] + YDR284C [Golgi]. YDR284C_COPII_common_ERGLA_Ypt1p_Uso1p_bug1p_Bet3p_Bet5p_Trs20p_Trs23p_Trs31p_Trs33p COPII fusion, no gene assigned.
- H2O [cytoplasm] + GTP [cytoplasm] + YDR284C_mature [Golgi] => H+ [cytoplasm] + phosphate [cytoplasm] + GDP [cytoplasm] + YDR284C_folding [cell envelope]. YDR284C mature LDSV Arf1p Sec3p Sec5p Sec6p Sec8p Sec10p Sec15p Exo70p Exo84p Sec4p Chc1p Clc1p, no gene assigned.
- YDR284C_folding [cell envelope] => r_2352_complex [cytoplasm]. r_2352_complex_formation, no gene assigned.
- YDR284C_folding [cell envelope] => r_2353_complex [cytoplasm]. r_2353_complex_formation, no gene assigned.
- YDR284C_folding [cell envelope] => r_2354_complex [cytoplasm]. r_2354_complex_formation, no gene assigned.
- YDR284C_folding [cell envelope] => r_2355_complex [cytoplasm]. r_2355_complex_formation, no gene assigned.
- YDR284C_folding [cell envelope] => r_2356_complex [cytoplasm]. r_2356_complex_formation, no gene assigned.
- YDR284C_folding [cell envelope] => r_2357_complex [cytoplasm]. r_2357_complex_formation, no gene assigned.
- YDR284C_folding [cell envelope] => r_2358_complex [cytoplasm]. r_2358_complex_formation, no gene assigned.
- YDR284C_folding [cell envelope] => r_2359_complex [cytoplasm]. r_2359_complex_formation, no gene assigned.
- YDR284C_folding [cell envelope] => r_3224_complex [cytoplasm]. r_3224_complex_formation, no gene assigned.
- YDR284C_folding [cell envelope] => r_3225_complex [cytoplasm]. r_3225_complex_formation, no gene assigned.
- YDR284C_folding [cell envelope] => r_3226_complex [cytoplasm]. r_3226_complex_formation, no gene assigned.
- YDR284C_folding [cell envelope] => r_3227_complex [cytoplasm]. r_3227_complex_formation, no gene assigned.
- YDR284C_folding [cell envelope] => r_3228_complex [cytoplasm]. r_3228_complex_formation, no gene assigned.
- YDR284C_folding [cell envelope] => r_3229_complex [cytoplasm]. r_3229_complex_formation, no gene assigned.
- YDR284C_folding [cell envelope] => r_3230_complex [cytoplasm]. r_3230_complex_formation, no gene assigned.
- YDR284C_folding [cell envelope] => r_3231_complex [cytoplasm]. r_3231_complex_formation, no gene assigned.
- YDR284C_folding [cell envelope] => r_3244_complex [cytoplasm]. r_3244_complex_formation, no gene assigned.
- YDR284C_folding [cell envelope] => r_3245_complex [cytoplasm]. r_3245_complex_formation, no gene assigned.
- YDR284C_folding [cell envelope] => r_3246_complex [cytoplasm]. r_3246_complex_formation, no gene assigned.
- YDR284C_folding [cell envelope] => r_3247_complex [cytoplasm]. r_3247_complex_formation, no gene assigned.
- 15 H2O [cytoplasm] + 15 ATP [cytoplasm] + YDR294C_translocate_3 [cytoplasm] => 15 H+ [cytoplasm] + 15 phosphate [cytoplasm] + 15 ADP [cytoplasm] + YDR294C [endoplasmic reticulum]. YDR294C_Post_translation_PSTA_sec_BIP_NEFS_complex, no gene assigned.
- 8 Ubiquitin_for_Transfer [cytoplasm] + YDR294C_misf_G5 [endoplasmic reticulum] => 8 Ubiquitin [cytoplasm] + YDR294C_misf_G6 [cytoplasm]. YDR294C_Survaliancecplx formation of misfoled protein_Yos9p_Hrd1p_Hrd3p, no gene assigned.
- YDR294C_COP_coated [endoplasmic reticulum] => YDR294C_COP_coated [cytoplasm]. YDR294C_COPII_common_ERGLA_Sec12p_Sar1p_Sec23p_Sec24p_Erv29p COPII formation, no gene assigned.
- H2O [cytoplasm] + GTP [cytoplasm] + YDR294C_COP_coated [cytoplasm] => H+ [cytoplasm] + phosphate [cytoplasm] + GDP [cytoplasm] + YDR294C [Golgi]. YDR294C_COPII_common_ERGLA_Ypt1p_Uso1p_bug1p_Bet3p_Bet5p_Trs20p_Trs23p_Trs31p_Trs33p COPII fusion, no gene assigned.
- 2 H2O [cytoplasm] + 2 GTP [cytoplasm] + YDR294C_mature [Golgi] => 2 H+ [cytoplasm] + 2 phosphate [cytoplasm] + 2 GDP [cytoplasm] + YDR294C_mature_COPI_G1 [cytoplasm]. YDR294C mature GLER COPI formation Arf1p Gea1p Gea2p Rer1p Erd2p Cop1p Sec26p Sec27p Sec21p Ret2p Sec28p Ret3p, no gene assigned.
- YDR294C_mature_COPI_G1 [cytoplasm] => YDR294C_mature [endoplasmic reticulum]. YDR294C mature GLER COPI uncoating and fission Rer1p Ret2p Cop1p Sec27p Sec21p Bet1p, no gene assigned.
- 9 H2O [cytoplasm] + 9 ATP [cytoplasm] + YDR297W_translocate_3 [cytoplasm] => 9 H+ [cytoplasm] + 9 phosphate [cytoplasm] + 9 ADP [cytoplasm] + YDR297W [endoplasmic reticulum]. YDR297W_Post_translation_PSTA_sec_BIP_NEFS_complex, no gene assigned.
- 8 Ubiquitin_for_Transfer [cytoplasm] + YDR297W_misf_G5 [endoplasmic reticulum] => 8 Ubiquitin [cytoplasm] + YDR297W_misf_G6 [cytoplasm]. YDR297W_ERADM_sec_Sbh1p_Sss1p_Ssh1p_Cdc48p_Ubx2p_Ufd1p_Npl4p_complex, no gene assigned.
- YDR297W_COP_coated [endoplasmic reticulum] => YDR297W_COP_coated [cytoplasm]. YDR297W_COPII_common_ERGLA_Sec12p_Sar1p_Sec23p_Sec24p_Erv29p COPII formation, no gene assigned.
- H2O [cytoplasm] + GTP [cytoplasm] + YDR297W_COP_coated [cytoplasm] => H+ [cytoplasm] + phosphate [cytoplasm] + GDP [cytoplasm] + YDR297W [Golgi]. YDR297W_COPII_common_ERGLA_Ypt1p_Uso1p_bug1p_Bet3p_Bet5p_Trs20p_Trs23p_Trs31p_Trs33p COPII fusion, no gene assigned.
- 2 H2O [cytoplasm] + 2 GTP [cytoplasm] + YDR297W_mature [Golgi] => 2 H+ [cytoplasm] + 2 phosphate [cytoplasm] + 2 GDP [cytoplasm] + YDR297W_mature_COPI_G1 [cytoplasm]. YDR297W mature GLER COPI formation Arf1p Gea1p Gea2p Rer1p Erd2p Cop1p Sec26p Sec27p Sec21p Ret2p Sec28p Ret3p, no gene assigned.
- YDR297W_mature_COPI_G1 [cytoplasm] => YDR297W_mature [endoplasmic reticulum]. YDR297W mature GLER COPI uncoating and fission Rer1p Ret2p Cop1p Sec27p Sec21p Bet1p, no gene assigned.
- YDR297W_mature [endoplasmic reticulum] => YDR297W_folding [endoplasmic reticulum membrane]. YDR297W_mature_GLER3_final demand, no gene assigned.
- YDR297W_folding [endoplasmic reticulum membrane] => r_0259_complex [cytoplasm]. r_0259_complex_formation, no gene assigned.
- YDR297W_folding [endoplasmic reticulum membrane] => r_0261_complex [cytoplasm]. r_0261_complex_formation, no gene assigned.

Subsystem: Transport